TCA Cycle in an organism or community that the file does not name
Subsystem of 2015_10_15_model (marichards/methanococcus), a genome-scale metabolic model of an organism or community that the file does not name. It holds 4 reactions and 9 genes.

1. Dihydrolipoamide:NAD+ oxidoreductase (rxn01241[c0]), EC 1.8.1.4
   NAD + Dihydrolipoamide ⇌ H+ + NADH + Lipoamide  (cytosol)
   Genes: mmp1332

2. (S)-Malate hydro-lyase (rxn00799[c0]), EC 4.2.1.2
   L-Malate ⇌ Fumarate + H2O  (cytosol)
   Genes: mmp0130 or mmp1548

3. Succinate:CoA ligase (ADP-forming) (rxn00285[c0]), EC 6.2.1.4, 6.2.1.5
   CoA + Succinate + ATP ⇌ Phosphate + ADP + Succinyl-CoA  (cytosol)
   Genes: mmp1105 and mmp0955

4. 2-oxoglutarate synthase (rev) (rxn05939[c0]), EC 1.2.7.3
   H+ + CO2 + Reducedferredoxin + Succinyl-CoA ⇌ CoA + 2-Oxoglutarate + Oxidizedferredoxin  (cytosol)
   Genes: mmp1687 and mmp1316 and mmp0003 and mmp1315